Cardiolipin Biosynthesis CL(18:2(9Z,12Z)/20:5(5Z,8Z,11Z,14Z,17Z)/18:0/20:4(5Z,8Z,11Z,14Z)) (SMP0658395)

Organism: Rattus norvegicus
Category: Metabolite Pathway / Metabolic

Description
Cardiolipin (CL) is an important component of the inner mitochondrial membrane where it constitutes about 20% of the total lipid composition. It is essential for the optimal function of numerous enzymes that are involved in mitochondrial energy metabolism (Wikipedia). Cardiolipin biosynthesis occurs mainly in the mitochondria, but there also exists an alternative synthesis route for CDP-diacylglycerol that takes place in the endoplasmic reticulum. This second route may supplement this pathway. All membrane-localized enzymes are coloured dark green in the image. First, dihydroxyacetone phosphate (or glycerone phosphate) from glycolysis is used by the cytosolic enzyme glycerol-3-phosphate dehydrogenase [NAD(+)] to synthesize sn-glycerol 3-phosphate. Second, the mitochondrial outer membrane enzyme glycerol-3-phosphate acyltransferase esterifies an acyl-group to the sn-1 position of sn-glycerol 3-phosphate to form 1-acyl-sn-glycerol 3-phosphate (lysophosphatidic acid or LPA). Third, the enzyme 1-acyl-sn-glycerol-3-phosphate acyltransferase converts LPA into phosphatidic acid (PA or 1,2-diacyl-sn-glycerol 3-phosphate) by esterifying an acyl-group to the sn-2 position of the glycerol backbone. PA is then transferred to the inner mitochondrial membrane to continue cardiolipin synthesis. Fourth, magnesium-dependent phosphatidate cytidylyltransferase catalyzes the conversion of PA into CDP-diacylglycerol. Fifth, CDP-diacylglycerol--glycerol-3-phosphate 3-phosphatidyltransferase synthesizes phosphatidylglycerophosphate (PGP). Sixth, phosphatidylglycerophosphatase and protein-tyrosine phosphatase dephosphorylates PGP to form phosphatidylglycerol (PG). Last, cardiolipin synthase catalyzes the synthesis of cardiolipin by transferring a phosphatidyl group from a second CDP-diacylglycerol to PG. It requires a divalent metal cation cofactor.

References
PMID 15057822, PMID 22673903, PMID 15489334, PMID 15632090